A KEGG organism pathway
Organism: Enterobacteriaceae bacterium FGI 57 (Prokaryotes > Bacteria > Enterobacteria > unclassified Enterobacteriaceae)
The steps and any description are KEGG's general ones. This genome's genes are matched to them by orthology.

Genes:
* D782_0962: DNA mismatch repair protein MutS [K03555]
* D782_4091: DNA mismatch repair protein MutL [K03572]
* D782_0887: DNA mismatch repair protein MutH [K03573]
* D782_4337: ATP-dependent DNA helicase UvrD [K03657; EC 5.6.2.4]
* D782_1614: exonuclease I [K01141; EC 3.1.11.1]
* D782_1163: Exodeoxyribonuclease VII large subunit [K03601; EC 3.1.11.6]
* D782_3433: Exodeoxyribonuclease VII small subunit [K03602; EC 3.1.11.6]
* D782_1794: DNA polymerase III epsilon subunit-like 3'-5' exonuclease [K10857; EC 3.1.11.-]
* D782_0821: single-stranded-DNA-specific exonuclease RecJ [K07462; EC 3.1.-.-]
* D782_4207: single stranded DNA-binding protein [K03111]
* D782_3687: DNA-directed DNA polymerase III PolC [K02337; EC 2.7.7.7]
* D782_0002: DNA polymerase III, beta subunit [K02338; EC 2.7.7.7]
* D782_3353: DNA polymerase III, subunit gamma/tau [K02343; EC 2.7.7.7]
* D782_3200: DNA polymerase III, delta subunit [K02340; EC 2.7.7.7]
* D782_2645: DNA polymerase III, delta' subunit [K02341; EC 2.7.7.7]
* D782_3654: DNA polymerase III, epsilon subunit [K02342; EC 2.7.7.7]
* D782_1796: DNA polymerase III, theta subunit [K02345; EC 2.7.7.7]
* D782_3973: DNA polymerase III, chi subunit [K02339; EC 2.7.7.7]
* D782_3894: DNA polymerase III, psi subunit [K02344; EC 2.7.7.7]
* D782_0078: NAD-dependent DNA ligase [K01972; EC 6.5.1.2]
* D782_1240: DNA ligase, NAD-dependent [K01972; EC 6.5.1.2]
* D782_0330: DNA adenine methylase Dam [K06223; EC 2.1.1.72]

Name of this pathway: Mismatch repair - Enterobacteriaceae bacterium FGI 57
KEGG pathway ebf03430
Class: Genetic Information Processing > Replication and repair

DNA mismatch repair (MMR) is a highly conserved biological pathway that plays a key role in maintaining genomic stability. MMR corrects DNA mismatches generated during DNA replication, thereby preventing mutations from becoming permanent in dividing cells. MMR also suppresses homologous recombination and was recently shown to play a role in DNA damage signaling. Defects in MMR are associated with genome-wide instability, predisposition to certain types of cancer including HNPCC, resistance to certain chemotherapeutic agents, and abnormalities in meiosis and sterility in mammalian systems. The Escherichia coli MMR pathway has been extensively studied and is well characterized. In E. coli, the mismatch-activated MutS-MutL-ATP complex licenses MutH to incise the nearest unmethylated GATC sequence. UvrD and an exonuclease generate a gap. This gap is filled by pol III and DNA ligase. The GATC sites are then methylated by Dam. Several human MMR proteins have been identified based on their homology to E. coli MMR proteins. These include human homologs of MutS and MutL. Although E. coli MutS and MutL proteins are homodimers, human MutS and MutL homologs are heterodimers. The role of hemimethylated dGATC sites as a signal for strand discrimination is not conserved from E. coli to human. Human MMR is presumed to be nick-directed in vivo, and is thought to discriminate daughter and template strands using a strand-specific nick.
